Rectum.out.p_ctg.gfa.seq.fa.len.linear.fa.bin.721 (ParkinsonLab/ChickenGIT_modeling): even iso-branched-chain fatty acid biosynthesis
Organism: an organism or community that the file does not name
46 reactions and 6 genes.

1. Dodecanoyl-[acyl-carrier protein]:malonyl-CoA C-acyltransferase(decarboxylating, oxoacyl- and enoyl-reducing) (rxn05324_c0), EC 1.3.1.9
   H+ + NADH + (2E)-Dodecenoyl-[acp] → NAD + Dodecanoyl-ACP  (cytosol)
   Genes: sequence_2_871142_872041 or sequence_2_873141_874073 or sequence_2_874156_874815
   KEGG R04724; MetaNetX MNXR109080

2. dodecanoyl-[acyl-carrier-protein]:malonyl-[acyl-carrier-protein] C-acyltransferase (decarboxylating) (rxn05345_c0), EC 2.3.1.179, 2.3.1.41
   H+ + Dodecanoyl-ACP + Malonyl-acyl-carrierprotein- → CO2 + 3-oxotetradecanoyl-acp + ACP  (cytosol)
   Genes: sequence_2_870204_871118 or sequence_2_873141_874073 or sequence_2_874156_874815 or sequence_2_874856_876079
   KEGG R04726; MetaNetX MNXR109082

3. Dodecanoyl-[acyl-carrier-protein] hydrolase (rxn06556_c0), EC 3.1.2.21
   H2O + Dodecanoyl-ACP → H+ + ACP + ddca  (cytosol)
   Genes: sequence_3_381630_379462
   KEGG R04014; MetaNetX MNXR108591

4. (3R)-3-Hydroxybutanoyl-[acyl-carrier-protein] hydro-lyase (rxn05329_c0), EC 4.2.1.59, 4.2.1.58, 4.2.1.60, 4.2.1.61
   (R)-3-Hydroxybutanoyl-[acyl-carrier protein] → H2O + But-2-enoyl-[acyl-carrier protein]  (cytosol)
   KEGG R04428; MetaNetX MNXR94886

5. Butyryl-[acyl-carrier protein]:malonyl-CoA C-acyltransferase(decarboxylating, oxoacyl- and enoyl-reducing) (rxn05322_c0), EC 1.3.1.9
   H+ + NADH + But-2-enoyl-[acyl-carrier protein] → NAD + Butyryl-ACP  (cytosol)
   Genes: sequence_2_871142_872041 or sequence_2_873141_874073 or sequence_2_874156_874815
   KEGG R04429; MetaNetX MNXR108883

6. butyryl-[acyl-carrier protein]:malonyl-[acyl-carrier-protein] C-acyltransferase (decarboxylating) (rxn05346_c0), EC 2.3.1.179, 2.3.1.41
   H+ + Butyryl-ACP + Malonyl-acyl-carrierprotein- → CO2 + 3-Oxohexanoyl-[acp] + ACP  (cytosol)
   Genes: sequence_2_870204_871118 or sequence_2_873141_874073 or sequence_2_874156_874815 or sequence_2_874856_876079
   KEGG R04952; MetaNetX MNXR109245

7. 3-hydroxyacyl-[acyl-carrier-protein] dehydratase (n-C4:0) (rxn07981_c0), EC 4.2.1.59, 4.2.1.58, 4.2.1.60, 4.2.1.61
   (R)-3-Hydroxyacyl-[acyl-carrier protein] ⇌ H2O + But-2-enoyl-[acyl-carrier protein]  (cytosol)

8. (3R)-3-Hydroxybutanoyl-[acyl-carrier-protein] hydro-lyase (rxn05330_c0), EC 2.3.1.85, 2.3.1.86
   D-3-Hydroxyhexanoyl-[acp] ⇌ H2O + (2E)-Hexenoyl-[acp]  (cytosol)
   Genes: sequence_2_873141_874073 or sequence_2_874156_874815
   KEGG R04954; MetaNetX MNXR94887

9. Hexanoyl-[acyl-carrier protein]:malonyl-CoA C-acyltransferase(decarboxylating, oxoacyl- and enoyl-reducing) (rxn05326_c0), EC 1.3.1.9
   H+ + NADH + (2E)-Hexenoyl-[acp] → NAD + Hexanoyl-ACP  (cytosol)
   Genes: sequence_2_871142_872041 or sequence_2_873141_874073 or sequence_2_874156_874815
   KEGG R04955; MetaNetX MNXR109246

10. hexanoyl-[acyl-carrier protein]:malonyl-[acyl-carrier-protein] C-acyltransferase (decarboxylating) (rxn05350_c0), EC 2.3.1.179, 2.3.1.41
   H+ + Hexanoyl-ACP + Malonyl-acyl-carrierprotein- → CO2 + 3-oxooctanoyl-acp + ACP  (cytosol)
   Genes: sequence_2_870204_871118 or sequence_2_873141_874073 or sequence_2_874156_874815 or sequence_2_874856_876079
   KEGG R04957; MetaNetX MNXR109248

11. Hexanoyl-[acyl-carrier protein]:oxoacyl- and enoyl-reducing and thioester-hydrolysing) (rxn05357_c0), EC 2.3.1.86, 2.3.1.85
   H+ + NADPH + (2E)-Hexenoyl-[acp] → NADP + Hexanoyl-ACP  (cytosol)
   Genes: sequence_2_874156_874815
   KEGG R04956; MetaNetX MNXR109247

12. (3R)-3-Hydroxypalmitoyl-[acyl-carrier-protein] hydro-lyase (rxn05332_c0), EC 2.3.1.85, 2.3.1.86
   R-3-hydroxypalmitoyl-acyl-carrierprotein- ⇌ H2O + (2E)-Hexadecenoyl-[acp]  (cytosol)
   Genes: sequence_2_873141_874073 or sequence_2_874156_874815
   KEGG R04544; MetaNetX MNXR94881

13. Hexadecanoyl-[acyl-carrier protein]:malonyl-CoA C-acyltransferase(decarboxylating, oxoacyl- and enoyl-reducing) (rxn05328_c0), EC 1.3.1.9
   H+ + NADH + (2E)-Hexadecenoyl-[acp] → NAD + hexadecanoyl-acp  (cytosol)
   Genes: sequence_2_871142_872041 or sequence_2_873141_874073 or sequence_2_874156_874815
   KEGG R04969; MetaNetX MNXR109258

14. Hexadecanoyl-[acyl-carrier protein:malonyl-CoA C-acyltransferase(decarboxylating, oxoacyl- and enoyl-reducing and thioester-hydrolysing) (rxn05354_c0), EC 2.3.1.86, 2.3.1.85
   H+ + NADPH + (2E)-Hexadecenoyl-[acp] → NADP + hexadecanoyl-acp  (cytosol)
   Genes: sequence_2_874156_874815
   KEGG R04970; MetaNetX MNXR109259

15. trans hexadecenoyl-[acp] reductase (rxn08392_c0), EC 1.3.1.9
   H+ + NADH + (2E)-Hexadecenoyl-[acp] → NAD + Palmitoyl-ACP  (cytosol)
   Genes: sequence_2_871142_872041

16. (3R)-3-Hydroxybutanoyl-[acyl-carrier-protein] hydro-lyase (rxn05333_c0), EC 2.3.1.85, 2.3.1.86
   (R)-3-Hydroxydecanoyl-[acyl-carrier protein] ⇌ H2O + (2E)-Decenoyl-[acp]  (cytosol)
   Genes: sequence_2_873141_874073 or sequence_2_874156_874815
   KEGG R04535; MetaNetX MNXR94876

17. Decanoyl-[acyl-carrier protein]:malonyl-CoA C-acyltransferase(decarboxylating, oxoacyl- and enoyl-reducing) (rxn05327_c0), EC 1.3.1.9
   H+ + NADH + (2E)-Decenoyl-[acp] → NAD + Decanoyl-ACP  (cytosol)
   Genes: sequence_2_871142_872041 or sequence_2_873141_874073 or sequence_2_874156_874815
   KEGG R04961; MetaNetX MNXR109252

18. Decanoyl-[acyl-carrier protein]:malonyl-[acyl-carrier-protein] C-acyltransferase (decarboxylating) (rxn05348_c0), EC 2.3.1.179, 2.3.1.41
   H+ + Decanoyl-ACP + Malonyl-acyl-carrierprotein- → CO2 + 3-oxododecanoyl-acp + ACP  (cytosol)
   Genes: sequence_2_870204_871118 or sequence_2_873141_874073 or sequence_2_874156_874815 or sequence_2_874856_876079
   KEGG R04963; MetaNetX MNXR109254

19. fatty-acyl-ACP hydrolase (rxn08433_c0), EC 3.1.2.14
   H2O + Decanoyl-ACP → H+ + ACP + Decanoate  (cytosol)
   KEGG R08158; MetaNetX MNXR111735

20. Decanoyl-[acyl-carrier protein]:malonyl-CoA C-acyltransferase(decarboxylating, oxoacyl- and enoyl-reducing and thioester-hydrolysing) (rxn05356_c0), EC 2.3.1.86, 2.3.1.85
   H+ + NADPH + (2E)-Decenoyl-[acp] → NADP + Decanoyl-ACP  (cytosol)
   Genes: sequence_2_874156_874815
   KEGG R04962; MetaNetX MNXR109253

21. (3R)-3-Hydroxybutanoyl-[acyl-carrier-protein] hydro-lyase (rxn05334_c0), EC 2.3.1.85, 2.3.1.86
   (R)-3-Hydroxyoctanoyl-[acyl-carrier protein] → H2O + (2E)-Octenoyl-[acp]  (cytosol)
   Genes: sequence_2_873141_874073 or sequence_2_874156_874815
   KEGG R04537; MetaNetX MNXR94888

22. Octanoyl-[acyl-carrier protein]:malonyl-CoA C-acyltransferase(decarboxylating, oxoacyl- and enoyl-reducing) (rxn05325_c0), EC 1.3.1.9
   H+ + NADH + (2E)-Octenoyl-[acp] → NAD + Octanoyl-ACP  (cytosol)
   Genes: sequence_2_871142_872041 or sequence_2_873141_874073 or sequence_2_874156_874815
   KEGG R04958; MetaNetX MNXR109249

23. Octanoyl-[acyl-carrier protein]:malonyl-[acyl-carrier-protein] C-acyltransferase (decarboxylating) (rxn05343_c0), EC 2.3.1.179, 2.3.1.41
   H+ + Octanoyl-ACP + Malonyl-acyl-carrierprotein- → CO2 + 3-oxodecanoyl-acp + ACP  (cytosol)
   Genes: sequence_2_870204_871118 or sequence_2_873141_874073 or sequence_2_874156_874815 or sequence_2_874856_876079
   KEGG R04960; MetaNetX MNXR109251

24. fatty-acyl-ACP hydrolase (rxn08438_c0), EC 3.1.2.14
   H2O + Octanoyl-ACP → H+ + ACP + octanoate  (cytosol)
   KEGG R08157; MetaNetX MNXR111734

25. Octanoyl-[acyl-carrier protein]:malonyl-CoA C-acyltransferase(decarboxylating, oxoacyl- and enoyl-reducing and thioester-hydrolysing) (rxn05352_c0), EC 2.3.1.86, 2.3.1.85
   H+ + NADPH + (2E)-Octenoyl-[acp] → NADP + Octanoyl-ACP  (cytosol)
   Genes: sequence_2_874156_874815
   KEGG R04959; MetaNetX MNXR109250

26. (3R)-3-Hydroxypalmitoyl-[acyl-carrier-protein] hydro-lyase (rxn05335_c0), EC 2.3.1.85, 2.3.1.86
   HMA ⇌ H2O + (2E)-Tetradecenoyl-[acp]  (cytosol)
   Genes: sequence_2_873141_874073 or sequence_2_874156_874815
   KEGG R04568; MetaNetX MNXR94879

27. Tetradecanoyl-[acyl-carrier protein]:malonyl-CoA C-acyltransferase(decarboxylating, oxoacyl- and enoyl-reducing) (rxn05323_c0), EC 1.3.1.9
   H+ + NADH + (2E)-Tetradecenoyl-[acp] → NAD + Myristoyl-ACP  (cytosol)
   Genes: sequence_2_871142_872041 or sequence_2_873141_874073 or sequence_2_874156_874815
   KEGG R04966; MetaNetX MNXR109255

28. Tetradecanoyl-[acyl-carrier protein]:malonyl-[acyl-carrier-protein] C-acyltransferase (decarboxylating) (rxn05344_c0), EC 2.3.1.179, 2.3.1.41
   H+ + Myristoyl-ACP + Malonyl-acyl-carrierprotein- → CO2 + 3-oxohexadecanoyl-acp + ACP  (cytosol)
   Genes: sequence_2_870204_871118 or sequence_2_873141_874073 or sequence_2_874156_874815 or sequence_2_874856_876079
   KEGG R04968; MetaNetX MNXR109257

29. fatty-acyl-ACP hydrolase (rxn08434_c0), EC 3.1.2.14
   H2O + Myristoyl-ACP → H+ + ACP + Myristic acid  (cytosol)
   KEGG R08159; MetaNetX MNXR111736

30. Tetradecanoyl-[acyl-carrier protein]:malonyl-CoA C-acyltransferase(decarboxylating, oxoacyl- and enoyl-reducing and thioester-hydrolysing) (rxn05351_c0), EC 2.3.1.86, 2.3.1.85
   H+ + NADPH + (2E)-Tetradecenoyl-[acp] → NADP + Myristoyl-ACP  (cytosol)
   Genes: sequence_2_874156_874815
   KEGG R04967; MetaNetX MNXR109256

31. Acyl-[acyl-carrier-protein]:malonyl-[acyl-carrier-protein] C-acyltransferase (decarboxylating) (rxn05347_c0), EC 2.3.1.179, 2.3.1.41
   H+ + Malonyl-acyl-carrierprotein- + Acetyl-ACP → CO2 + Acetoacetyl-ACP + ACP  (cytosol)
   Genes: sequence_2_870204_871118 or sequence_2_873141_874073 or sequence_2_874156_874815 or sequence_2_874856_876079
   KEGG R04355; MetaNetX MNXR100912

32. Dodecanoyl-[acyl-carrier protein]: malonyl-CoA C-acyltransferase(decarboxylating, oxoacyl- and enoyl-reducing and thioester-hydrolysing) (rxn05355_c0), EC 2.3.1.86, 2.3.1.85
   H+ + NADPH + (2E)-Dodecenoyl-[acp] → NADP + Dodecanoyl-ACP  (cytosol)
   Genes: sequence_2_874156_874815
   KEGG R04725; MetaNetX MNXR109081

33. acyl-[acyl-carrier-protein]:NAD+ oxidoreductase (rxn05994_c0), EC 1.3.1.9
   H+ + NADH + trans-2,3-Dehydroacyl-[acyl-carrier protein] → NAD + Acyl-[acyl-carrier protein]  (cytosol)
   Genes: sequence_2_871142_872041
   KEGG R01403; MetaNetX MNXR106970

34. (3R)-3-Hydroxypalmitoyl-[acyl-carrier protein] hydro-lyase (rxn06698_c0), EC 4.2.1.59, 4.2.1.58, 4.2.1.60, 4.2.1.61
   R-3-hydroxypalmitoyl-acyl-carrierprotein- ⇌ H2O + 2-Hexadecenoyl-[acyl-carrier protein]  (cytosol)

35. rxn07579 (rxn07579_c0), EC 1.3.1.9
   H+ + NADH + (2E)-Octadecenoyl-[acp] → NAD + Stearoyl-[acyl-carrier protein]  (cytosol)
   Genes: sequence_2_871142_872041
   KEGG R07765; MetaNetX MNXR111353

36. RXN-9548 (rxn34724_c0), EC 3.1.2.14
   H2O + Stearoyl-[acyl-carrier protein] → H+ + ACP + ocdca  (cytosol)

37. 3-hydroxyacyl-[acyl-carrier-protein] dehydratase (n-C12:1) (rxn07976_c0), EC 4.2.1.59, 4.2.1.58, 4.2.1.60, 4.2.1.61
   (R)-3-hydroxy-cis-dodec-5-enoyl-[acyl-carrier protein] → H2O + trans-3-cis-5-dodecenoyl-[acyl-carrier protein]  (cytosol)

38. enoyl-[acyl-carrier-protein] reductase (NADH) (n-C12:1) (rxn08386_c0), EC 1.3.1.9
   H+ + NADH + trans-3-cis-5-dodecenoyl-[acyl-carrier protein] ⇌ NAD + cis-dodec-5-enoyl-[acyl-carrier protein]  (cytosol)
   Genes: sequence_2_871142_872041

39. 3-hydroxyacyl-[acyl-carrier-protein] dehydratase (n-C14:1) (rxn07977_c0), EC 4.2.1.59, 4.2.1.58, 4.2.1.60, 4.2.1.61
   (R)-3-hydroxy-cis-myristol-7-eoyl-[acyl-carrier protein] → H2O + trans-3-cis-7-myristoleoyl-[acyl-carrier protein]  (cytosol)

40. enoyl-[acyl-carrier-protein] reductase (NADH) (n-C14:1) (rxn08390_c0), EC 1.3.1.9
   H+ + NADH + trans-3-cis-7-myristoleoyl-[acyl-carrier protein] ⇌ NAD + Tetradecenoyl-ACP  (cytosol)
   Genes: sequence_2_871142_872041

41. 3-hydroxyacyl-[acyl-carrier-protein] dehydratase (n-C16:1) (rxn07978_c0), EC 4.2.1.59, 4.2.1.58, 4.2.1.60, 4.2.1.61
   (R)-3-hydroxy-cis-palm-9-eoyl-[acyl-carrier protein] → H2O + trans-3-cis-9-palmitoleoyl-[acyl-carrier protein]  (cytosol)

42. enoyl-[acyl-carrier-protein] reductase (NADH) (n-C16:1) (rxn08394_c0), EC 1.3.1.9
   H+ + NADH + trans-3-cis-9-palmitoleoyl-[acyl-carrier protein] ⇌ NAD + Hexadecenoyl-ACP  (cytosol)
   Genes: sequence_2_871142_872041

43. 3-hydroxyacyl-[acyl-carrier-protein] dehydratase (n-C18:0) (rxn07979_c0), EC 4.2.1.59, 4.2.1.58, 4.2.1.60, 4.2.1.61
   R-3-Hydroxyoctadecanoyl-acyl-carrierprotein- → H2O + trans-octadec-2-enoyl-[acyl-carrier protein]  (cytosol)
   KEGG R07764; MetaNetX MNXR94883

44. 3-hydroxyacyl-[acyl-carrier-protein] dehydratase (n-C18:1) (rxn07980_c0), EC 4.2.1.59, 4.2.1.58, 4.2.1.60, 4.2.1.61
   (R)-3-hydroxy-cis-vacc-11-enoyl-[acyl-carrier protein] → H2O + trans-3-cis-11-vacceoyl-[acyl-carrier protein]  (cytosol)

45. enoyl-[acyl-carrier-protein] reductase (NADH) (n-C18:1) (rxn08398_c0), EC 1.3.1.9
   H+ + NADH + trans-3-cis-11-vacceoyl-[acyl-carrier protein] ⇌ NAD + Octadecenoyl-ACP  (cytosol)
   Genes: sequence_2_871142_872041

46. fatty-acyl-ACP hydrolase (rxn09456_c0), EC 3.1.2.14
   H2O + Octadecanoyl-ACP → H+ + ACP + ocdca  (cytosol)